Membrane Lipid Metabolism in an organism or community that the file does not name
Subsystem of NT5001 (franciscozorrilla/melanie_screen_GEMs), a genome-scale metabolic model of an organism or community that the file does not name. It holds 25 reactions and 13 genes.
The model file names no subsystems; reactions are grouped by the subsystem or pathway that their identifiers have in BiGG, VMH, KEGG or MetaCyc, so a group may be only a fragment of its pathway.

1. Acetyl-CoA carboxylase (ACCOAC), EC 6.4.1.2
   Acetyl-CoA + ATP + Bicarbonate -> ADP + H+ + Malonyl-CoA + Phosphate  (cytosol)
   Genes: NZ_AP025240_1_1590 or NZ_AP025240_1_1592

2. Malonyl-CoA-ACP transacylase (MCOATA), EC 2.3.1.86
   Acyl carrier protein + Malonyl-CoA <-> CoA + Malonyl-[acyl-carrier protein]  (cytosol)
   Genes: NZ_AP025240_1_1149 or NZ_AP025240_1_3964 or (NZ_AP025240_1_1149 and NZ_AP025240_1_3964)

3. Fatty acid biosynthesis (n-C12:0) (C120SN)
   Acetoacetyl-ACP + 14 H+ + 4 Malonyl-[acyl-carrier protein] + 10 NADPH -> 4 Acyl carrier protein + 4 CO2 + Dodecanoyl-ACP (n-C12:0ACP) + 5 H2O + 10 NADP+  (cytosol)
   Genes: NZ_AP025240_1_1107 or NZ_AP025240_1_1148

4. Acetyl-CoA ACP transacylase (ACOATA), EC 2.3.1.86
   Acyl carrier protein + Acetyl-CoA <-> Acetyl-ACP + CoA  (cytosol)
   Genes: NZ_AP025240_1_1107 or NZ_AP025240_1_1113 or NZ_AP025240_1_1115 or NZ_AP025240_1_1148 or NZ_AP025240_1_1149 or NZ_AP025240_1_504

5. Beta-ketoacyl-ACP synthase (KAS14), EC 2.3.1.86
   Acetyl-ACP + H+ + Malonyl-[acyl-carrier protein] -> Acyl carrier protein + Acetoacetyl-ACP + CO2  (cytosol)
   Genes: NZ_AP025240_1_1107 or NZ_AP025240_1_1113 or NZ_AP025240_1_1115 or NZ_AP025240_1_1148 or NZ_AP025240_1_504

6. Fatty acid biosynthesis (n-C14:0) (C140SN)
   Acetoacetyl-ACP + 17 H+ + 5 Malonyl-[acyl-carrier protein] + 12 NADPH -> 5 Acyl carrier protein + 5 CO2 + 6 H2O + Myristoyl-ACP (n-C14:0ACP) + 12 NADP+  (cytosol)
   Genes: NZ_AP025240_1_1107 or NZ_AP025240_1_1148

7. Fatty acid biosynthesis (n-C14:1) (C141SN)
   Acetoacetyl-ACP + 16 H+ + 5 Malonyl-[acyl-carrier protein] + 11 NADPH -> 5 Acyl carrier protein + 5 CO2 + 6 H2O + 11 NADP+ + Cis-tetradec-7-enoyl-[acyl-carrier protein] (n-C14:1)  (cytosol)
   Genes: NZ_AP025240_1_1107

8. Fatty acid biosynthesis (n-C16:0) (C160SN)
   Acetoacetyl-ACP + 20 H+ + 6 Malonyl-[acyl-carrier protein] + 14 NADPH -> 6 Acyl carrier protein + 6 CO2 + 7 H2O + 14 NADP+ + Palmitoyl-ACP (n-C16:0ACP)  (cytosol)
   Genes: NZ_AP025240_1_1107 or NZ_AP025240_1_1148

9. Fatty acid biosynthesis (n-C16:1) (C161SN)
   Acetoacetyl-ACP + 19 H+ + 6 Malonyl-[acyl-carrier protein] + 13 NADPH -> 6 Acyl carrier protein + 6 CO2 + 7 H2O + Cis-hexadec-9-enoyl-[acyl-carrier protein] (n-C16:1) + 13 NADP+  (cytosol)
   Genes: NZ_AP025240_1_1107

10. Fatty acid biosynthesis (n-C18:1) (C181SN)
   Acetoacetyl-ACP + 22 H+ + 7 Malonyl-[acyl-carrier protein] + 15 NADPH -> 7 Acyl carrier protein + 7 CO2 + 8 H2O + 15 NADP+ + Cis-octadec-11-enoyl-[acyl-carrier protein] (n-C18:1)  (cytosol)
   Genes: NZ_AP025240_1_1107 and NZ_AP025240_1_1148

11. 3-hydroxy-myristoyl-ACP synthesis (KAS16)
   Dodecanoyl-ACP (n-C12:0ACP) + 2 H+ + Malonyl-[acyl-carrier protein] + NADPH -> (R)-3-Hydroxytetradecanoyl-[acyl-carrier protein] + Acyl carrier protein + CO2 + NADP+  (cytosol)
   Genes: NZ_AP025240_1_1107 or NZ_AP025240_1_1148 or (NZ_AP025240_1_1148 and NZ_AP025240_1_1363) or (NZ_AP025240_1_1148 and NZ_AP025240_1_3701) or (NZ_AP025240_1_1148 and NZ_AP025240_1_438)

12. Beta-ketoacyl-ACP synthase (2) (KAS15), EC 2.3.1.180
   Acetyl-CoA + H+ + Malonyl-[acyl-carrier protein] -> Acetoacetyl-ACP + CO2 + CoA  (cytosol)
   Genes: NZ_AP025240_1_1115 or NZ_AP025240_1_1148 or NZ_AP025240_1_504

13. Malonyl-ACP decarboxylase (MACPD), EC 4.1.1.87
   H+ + Malonyl-[acyl-carrier protein] -> Acetyl-ACP + CO2  (cytosol)
   Genes: NZ_AP025240_1_1107 or NZ_AP025240_1_1115 or NZ_AP025240_1_1148 or NZ_AP025240_1_504

14. Acyl-CoA dehydrogenase (butanoyl-CoA) (ACOAD1f), EC 1.3.99.3
   Butanoyl-CoA + FAD <-> Crotonoyl-CoA + FADH2  (cytosol)
   Genes: NZ_AP025240_1_376

15. Acyl-CoA dehydrogenase (hexanoyl-CoA) (ACOAD2f), EC 1.3.99.3
   FAD + Hexanoyl-CoA (n-C6:0CoA) <-> FADH2 + Trans-Hex-2-enoyl-CoA  (cytosol)
   Genes: NZ_AP025240_1_376

16. Acyl-CoA dehydrogenase (octanoyl-CoA) (ACOAD3f), EC 1.3.99.3
   FAD + Octanoyl-CoA (n-C8:0CoA) <-> FADH2 + Trans-Oct-2-enoyl-CoA  (cytosol)
   Genes: NZ_AP025240_1_376

17. 3-hydroxyacyl-CoA dehydratase (3-hydroxyoctanoyl-CoA) (ECOAH3), EC 4.2.1.74
   (S)-3-Hydroxyoctanoyl-CoA <-> H2O + Trans-Oct-2-enoyl-CoA  (cytosol)

18. Acyl-CoA dehydrogenase (decanoyl-CoA) (ACOAD4f), EC 1.3.99.3
   Decanoyl-CoA (n-C10:0CoA) + FAD <-> Trans-Dec-2-enoyl-CoA + FADH2  (cytosol)
   Genes: NZ_AP025240_1_376

19. Acyl-CoA dehydrogenase (dodecanoyl-CoA) (ACOAD5f), EC 1.3.99.3
   Dodecanoyl-CoA (n-C12:0CoA) + FAD -> Trans-Dodec-2-enoyl-CoA + FADH2  (cytosol)
   Genes: NZ_AP025240_1_376

20. 3-hydroxyacyl-CoA dehydratase (3-hydroxydodecanoyl-CoA) (ECOAH5), EC 4.2.1.74
   (S)-3-Hydroxydodecanoyl-CoA <-> Trans-Dodec-2-enoyl-CoA + H2O  (cytosol)

21. Acyl-CoA dehydrogenase (tetradecanoyl-CoA) (ACOAD6f), EC 1.3.99.3
   FAD + Tetradecanoyl-CoA (n-C14:0CoA) <-> FADH2 + Trans-Tetradec-2-enoyl-CoA  (cytosol)
   Genes: NZ_AP025240_1_376

22. Acyl-CoA dehydrogenase (hexadecanoyl-CoA) (ACOAD7f), EC 1.3.99.3
   FAD + Palmitoyl-CoA (n-C16:0CoA) <-> FADH2 + Trans-Hexadec-2-enoyl-CoA  (cytosol)
   Genes: NZ_AP025240_1_376

23. 3-cis-2-trans-enoyl-CoA isomerase (CTECOAI7), EC 5.3.3.8
   Hexadecenoyl-CoA (n-C16:1CoA) <-> Trans-Hexadec-2-enoyl-CoA  (cytosol)

24. Acyl-CoA dehydrogenase (octadecanoyl-CoA) (ACOAD8f)
   FAD + Stearoyl-CoA (n-C18:0CoA) <-> FADH2 + Trans-Octadec-2-enoyl-CoA  (cytosol)
   Genes: NZ_AP025240_1_376

25. 3-cis-2-trans-enoyl-CoA isomerase (CTECOAI8), EC 5.3.3.8
   Octadecenoyl-CoA (n-C18:1CoA) <-> Trans-Octadec-2-enoyl-CoA  (cytosol)